Vitamin B6 metabolism in Corynebacterium atypicum
Subsystem of KBase model GCF_000732945.1, a genome-scale metabolic model of Corynebacterium atypicum. It holds 7 reactions and 6 genes.
The model file names no subsystems; reactions are grouped by the subsystem or pathway that their identifiers have in BiGG, VMH, KEGG or MetaCyc, so a group may be only a fragment of its pathway.

1. D-erythrose 4-phosphate:NAD+ oxidoreductase, EC 1.2.1.72
   H2O + NAD + D-Erythrose4-phosphate => NADH + 2 H+ + 4-Phosphoerythronate  (cytosol)
   Genes: CATYP_RS04885

2. ATP:pyridoxal 5'-phosphotransferase, EC 2.7.1.35
   ATP + Pyridoxal <=> ADP + Pyridoxal phosphate + H+  (cytosol)
   Genes: CATYP_RS07660

3. O-Phospho-4-hydroxy-L-threonine phospho-lyase (adding water), EC 4.2.3.1
   H2O + 4-(Phosphonooxy)-threonine => Phosphate + 4-Hydroxy-L-threonine  (cytosol)
   Genes: CATYP_RS07430

4. ATP:pyridoxine 5'-phosphotransferase, EC 2.7.1.-, 2.7.1.35
   ATP + Pyridoxol <=> ADP + H+ + Pyridoxine phosphate  (cytosol)
   Genes: CATYP_RS07660

5. ATP:pyridoxal 5'-phosphotransferase, EC 2.7.1.35
   ATP + PM <=> ADP + H+ + Pyridoxamine phosphate  (cytosol)
   Genes: CATYP_RS07660

6. Pyridoxal 5-phosphate synthase
   L-Glutamine + Glyceraldehyde3-phosphate + D-Ribulose5-phosphate => 3 H2O + Phosphate + Pyridoxal phosphate + L-Glutamate + H+  (cytosol)
   Genes: CATYP_RS08020 or CATYP_RS08015

7. O-Phospho-4-hydroxy-L-threonine:2-oxoglutarate aminotransferase, EC 2.6.1.52
   2-Oxoglutarate + 4-(Phosphonooxy)-threonine <=> L-Glutamate + 2-Oxo-3-hydroxy-4-phosphobutanoate  (cytosol)
   Genes: CATYP_RS03105